Transport of unknown mechanism in an organism or community that the file does not name
Subsystem of SRR9222246.asm1 (Gibbons-Lab/2021_microbiome_course_data), a genome-scale metabolic model of an organism or community that the file does not name. It holds 3 reactions.
The model file names no subsystems; reactions are grouped by the subsystem or pathway that their identifiers have in BiGG, VMH, KEGG or MetaCyc, so a group may be only a fragment of its pathway.

1. Release of biotin across the basolatral membrane
   Biotin [cytosol] ⇌ Biotin [extracellular space]
   Rhea 28458, 28459; MetaNetX MNXR96333

2. DH23t
   2,3-Dihydroxybenzoate [cytosol] + H+ [cytosol] → 2,3-dihydroxybenzoate [extracellular space]

3. IBTOLt
   Isobutanol [cytosol] → Isobutanol [extracellular space]